Galactose metabolism in an organism or community that the file does not name
Subsystem of bin39.mdl (vicru93/Community-scale-metabolic-modelling-in-AD), a genome-scale metabolic model of an organism or community that the file does not name. It holds 5 reactions and 6 genes.
The model file names no subsystems; reactions are grouped by the subsystem or pathway that their identifiers have in BiGG, VMH, KEGG or MetaCyc, so a group may be only a fragment of its pathway.

1. UTP:D-Tagatose 6-phosphate 1-phosphotransferase (rxn02316_c0), EC 2.7.1.11
   UTP + D-Tagatose 6-phosphate → UDP + H+ + D-Tagatose 1,6-biphosphate  (cytosol)
   Genes: bin39.fa_assembly.RAST.CDS.2008_mRNA and bin39.fa_assembly.RAST.CDS.197_mRNA and bin39.fa_assembly.RAST.CDS.197 and bin39.fa_assembly.RAST.CDS.2008

2. ATP:D-tagatose-6-phosphate 1-phosphotransferase (rxn02314_c0), EC 2.7.1.11, 2.7.1.56, 2.7.1.144
   ATP + D-Tagatose 6-phosphate ⇌ ADP + H+ + D-Tagatose 1,6-biphosphate  (cytosol)
   Genes: bin39.fa_assembly.RAST.CDS.2008_mRNA and bin39.fa_assembly.RAST.CDS.197_mRNA and bin39.fa_assembly.RAST.CDS.197 and bin39.fa_assembly.RAST.CDS.2008

3. ITP:D-Tagatose 6-phosphate 1-phosphotransferase (rxn02317_c0), EC 2.7.1.11
   ITP + D-Tagatose 6-phosphate ⇌ H+ + IDP + D-Tagatose 1,6-biphosphate  (cytosol)
   Genes: bin39.fa_assembly.RAST.CDS.2008_mRNA and bin39.fa_assembly.RAST.CDS.197_mRNA and bin39.fa_assembly.RAST.CDS.197 and bin39.fa_assembly.RAST.CDS.2008

4. CTP:D-Tagatose 6-phosphate 1-phosphotransferase (rxn02315_c0), EC 2.7.1.11
   CTP + D-Tagatose 6-phosphate → H+ + CDP + D-Tagatose 1,6-biphosphate  (cytosol)
   Genes: bin39.fa_assembly.RAST.CDS.2008_mRNA and bin39.fa_assembly.RAST.CDS.197_mRNA and bin39.fa_assembly.RAST.CDS.197 and bin39.fa_assembly.RAST.CDS.2008

5. UDPglucose 4-epimerase (rxn00214_c0), EC 5.1.3.2
   UDP-glucose ⇌ UDP-galactose  (cytosol)
   Genes: bin39.fa_assembly.RAST.CDS.1721_mRNA and bin39.fa_assembly.RAST.CDS.1721

Genes: bin39.fa_assembly.RAST.CDS.2008_mRNA, bin39.fa_assembly.RAST.CDS.197_mRNA, bin39.fa_assembly.RAST.CDS.197, bin39.fa_assembly.RAST.CDS.2008, bin39.fa_assembly.RAST.CDS.1721_mRNA, bin39.fa_assembly.RAST.CDS.1721